AGORA2 Clostridium bolteae 90B8: Galactose metabolism
Organism: Clostridium bolteae 90B8
14 reactions and 25 genes.

1. 6-phospho-beta-galactosidase, EC 3.2.1.85
   Water + Lactose 6-phosphate <-> 6-Phospho-D-galactose + beta D-glucose  (cytosol)
   Genes: WP_002572002.1

2. galactose-6-phosphate isomerase, EC 5.3.1.26
   6-Phospho-D-galactose <-> D-Tagatose 6-phosphate  (cytosol)
   Genes: HMPREF1097_RS17365 or WP_002572251.1

3. Galactitol-1-phosphate dehydrogenase, EC 1.1.1.251
   Galactitol 1-phosphate + Nicotinamide adenine dinucleotide <-> proton + Nicotinamide adenine dinucleotide - reduced + D-Tagatose 6-phosphate  (cytosol)
   Genes: (HMPREF1097_RS11045 or WP_002571493.1) or (WP_002571493.1 or HMPREF1097_RS11045)

4. 3-Ketolactose galactohydrolase
   3-Ketolactose + Water <-> 3-Keto-beta-D-galactose + beta D-glucose  (cytosol)
   Genes: HMPREF1097_RS11760 or HMPREF1097_RS26220 or HMPREF1097_RS00725 or WP_002570184.1 or HMPREF1097_RS04445

5. galactonate dehydratase, EC 4.2.1.6
   D-Galactonate -> 2-Dehydro-3-deoxy-D-galactonate + Water  (cytosol)
   Genes: WP_002572628.1 or WP_002572628.1

6. 2-dehydro-3-deoxygalactonokinase, EC 2.7.1.58
   2-Dehydro-3-deoxy-D-galactonate + ATP -> 2-Dehydro-3-deoxy-D-galactonate 6-phosphate + ADP + proton  (cytosol)
   Genes: HMPREF1097_RS09605 or WP_002571281.1 or HMPREF1097_RS04235

7. galactitol-1-phosphate:NAD+ oxidoreductase
   Galactitol 1-phosphate + Nicotinamide adenine dinucleotide <-> L-Tagatose 6-phosphate + Nicotinamide adenine dinucleotide - reduced  (cytosol)
   Genes: HMPREF1097_RS11045 or WP_002571493.1

8. b-galactosidase, EC 3.2.1.23
   Water + Lactose -> D-Galactose + D-glucose  (cytosol)
   Genes: (WP_002570184.1 or HMPREF1097_RS00725 or HMPREF1097_RS04445 or HMPREF1097_RS11760 or HMPREF1097_RS26220) or HMPREF1097_RS09205 or (HMPREF1097_RS26220 or HMPREF1097_RS11760 or WP_002570184.1 or HMPREF1097_RS00725 or HMPREF1097_RS04445)

9. Galactokinase, EC 2.7.1.6
   ATP + D-Galactose -> ADP + D-galactopyranose 1-phosphate + proton  (cytosol)
   Genes: HMPREF1097_RS19370 or WP_002564762.1

10. Galactose-1-Phosphate Uridylyltransferase, EC 2.7.7.10, 2.7.7.64
   D-galactopyranose 1-phosphate + proton + UTP <-> Diphosphate + UDP-D-galactose(2-)  (cytosol)
   Genes: WP_002569403.1 or HMPREF1097_RS08885

11. UDPglucose 4-Epimerase, EC 5.1.3.2
   UDPglucose <-> UDP-D-galactose(2-)  (cytosol)
   Genes: HMPREF1097_RS05205 or HMPREF1097_RS25400 or WP_002564497.1 or HMPREF1097_RS05195

12. UDPglucose-Hexose-1-Phosphate Uridylyltransferase, EC 2.7.7.12
   D-galactopyranose 1-phosphate + UDPglucose <-> D-Glucose 1-phosphate + UDP-D-galactose(2-)  (cytosol)

13. 1,4-Lactone hydroxyacylhydrolase
   1,4-Lactone + Water <-> 4-Hydroxyacid + proton  (cytosol)
   Genes: WP_038282527.1

14. Tagatose-bisphosphate aldolase, EC 4.1.2.40
   D-Tagatose 1,6-biphosphate <-> Dihydroxyacetone phosphate + Glyceraldehyde 3-phosphate  (cytosol)
   Genes: HMPREF1097_RS11035